B22L (wtscott31/megasphaera-mjr8396c-gem): sedoheptulose bisphosphate bypass
Organism: an organism or community that the file does not name
5 reactions and 1 gene.

- D-fructose-1,6-bisphosphate ⇌ Glycerone-phosphate + Glyceraldehyde3-phosphate in the cytosol. D-fructose-1,6-bisphosphate D-glyceraldehyde-3-phosphate-lyase (glycerone-phosphate-forming) (EC 4.1.2.13), encoded by NZ_CP007443_1_53. KEGG R01068; MetaNetX MNXR99459.
- Sedoheptulose 1,7-bisphosphate ⇌ D-Erythrose4-phosphate + Glycerone-phosphate in the cytosol. Sedoheptulose 1,7-bisphosphate D-glyceraldehyde-3-phosphate-lyase (EC 4.1.2.13), encoded by NZ_CP007443_1_53. KEGG R01829; MetaNetX MNXR99461.
- D-fructose-1-phosphate ⇌ Glycerone-phosphate + D-Glyceraldehyde in the cytosol. D-Fructose 1-phosphate D-glyceraldehyde-3-phosphate-lyase (EC 4.1.2.13), encoded by NZ_CP007443_1_53. KEGG R02568; MetaNetX MNXR99460.
- 1,6-di-O-phosphonato-beta-D-fructofuranose ⇌ Glycerone-phosphate + Glyceraldehyde3-phosphate in the cytosol. beta-D-fructose-1,6-bisphosphate D-glyceraldehyde-3-phosphate-lyase (glycerone-phosphate-forming) (EC 4.1.2.13), encoded by NZ_CP007443_1_53.
- ATP + Sedoheptulose7-phosphate → H+ + ADP + Sedoheptulose 1,7-bisphosphate in the cytosol. ATP:Sedoheptulose 7-phosphate 1-phosphotransferase (EC 2.7.1.11), no gene assigned. KEGG R01843; MetaNetX MNXR102510.